Pathway: Polyketide sugar unit biosynthesis - Escherichia coli LF82
KEGG pathway elf00523
Organism: Escherichia coli LF82 (Prokaryotes > Bacteria > Enterobacteria > Escherichia)
Projected from a reference pathway through KEGG orthologs, so not all of it need apply to this organism.
Class: Metabolism > Metabolism of terpenoids and polyketides

## dTDP-L-Rha biosynthesis, Glc-1P => dTDP-L-Rha (module M00793, partly present)
Step 1: D-Glucose 1-phosphate => dTDP-glucose. dTTP + D-Glucose 1-phosphate <=> Diphosphate + dTDP-glucose (R02328, EC 2.7.7.24). Catalysed by glucose-1-phosphate thymidylyltransferase: rffH (LF82_1861).
Step 2: dTDP-glucose => dTDP-4-oxo-6-deoxy-D-glucose. dTDP-glucose <=> dTDP-4-oxo-6-deoxy-D-glucose + H2O (R06513, EC 4.2.1.46). Catalysed by dTDP-glucose 4,6-dehydratase: rffG (LF82_1860).
Step 3: dTDP-4-oxo-6-deoxy-D-glucose => dTDP-4-dehydro-beta-L-rhamnose. Reaction R06514. No gene is listed for this step.
Step 4: dTDP-4-dehydro-beta-L-rhamnose => dTDP-L-rhamnose. Reaction R02777. No gene is listed for this step.

## Compounds on the reference map, across all species
D-Glucose 1-phosphate; dTDP-4-dehydro-beta-L-rhamnose; dTDP-glucose; dTDP-6-deoxy-beta-L-talose; dTDP-L-rhamnose; dTDP-4-amino-4,6-dideoxy-D-glucose; dTDP-D-glucuronate; dTDP-3,4-dioxo-2,6-dideoxy-D-glucose; dTDP-D-fucose; dTDP-4-dimethylamino-4,6-dideoxy-5-C-methyl-D-allose; dTDP-4-oxo-5-C-methyl-L-rhamnose; dTDP-4-amino-4,6-dideoxy-5-C-methyl-D-allose; dTDP-4-oxo-6-deoxy-D-glucose; dTDP-3-oxo-6-deoxy-D-glucose; dTDP-3-oxo-4,6-dideoxy-D-glucose; dTDP-3-amino-3,4,6-trideoxy-D-glucose; dTDP-D-desosamine; dTDP-6-deoxy-D-allose; dTDP-3-methyl-4-oxo-2,6-dideoxy-L-allose; dTDP-L-mycarose; Maltol; dTDP-L-megosamine; dTDP-L-olivose; dTDP-L-oleandrose; dTDP-4-oxo-2,6-dideoxy-D-glucose; dTDP-3-amino-3,6-dideoxy-D-glucose; dTDP-4-oxo-6-deoxy-D-allose; dTDP-4-oxo-2,6-dideoxy-L-mannose; dTDP-4-oxo-2,6-dideoxy-D-allose; dTDP-D-mycaminose; dTDP-3-amino-2,3,6-trideoxy-4-keto-D-glucose; dTDP-5-dimethyl-L-lyxose; dTDP-3-oxo-2,6-dideoxy-D-glucose; dTDP-2,6-dideoxy-D-kanosamine; dTDP-D-angolosamine; dTDP-4-oxo-2,3,6-trideoxy-D-glucose; dTDP-4-amino-2,3,4,6-tetradeoxy-D-glucose; dTDP-D-forosamine; dTDP-3-methyl-4-oxo-2,6-dideoxy-D-glucose; dTDP-3-amino-3,6-dideoxy-alpha-D-galactopyranose; dTDP-3-dimethylamino-3,6-dideoxy-alpha-D-galactopyranose; dTDP-3-dehydro-6-deoxy-alpha-D-galactopyranose; dTDP-3-acetamido-3,6-dideoxy-alpha-D-galactopyranose; dTDP-alpha-D-fucofuranose; dTDP-3-O-methyl-4-oxo-2,6-dideoxy-L-mannose; dTDP-3-N,N-dimethylamino-2,3,6-trideoxy-4-keto-D-glucose; dTDP-3-N,N-dimethylamino-4-oxo-2,3,6-trideoxy-L-allose; dTDP-4-hydroxyamino-4,6-dideoxy-alpha-D-glucose; dTDP-4-deoxy-4-thio-alpha-D-digitoxose; dTDP-3-O-methyl-beta-L-rhamnose; dTDP-4-oxo-alpha-D-xylose; dTDP-4-oxo-2-deoxy-alpha-D-pentos-2-ene; dTDP-4-oxo-2-deoxy-beta-L-xylose; dTDP-4-amino-2,4-dideoxy-beta-L-xylose; dTDP-4-methylamino-2,4-dideoxy-beta-L-xylose; dTDP-4-ethylamino-3-O-methyl-2,4-dideoxy-L-threo-pentopyranose; dTDP-3-methyl-4-oxo-alpha-D-ribopyranose; dTDP-madurosamine

## Related pathways
* Novobiocin biosynthesis; Amino sugar and nucleotide sugar metabolism; Streptomycin biosynthesis
